A KEGG organism pathway
Organism: Bacillus thuringiensis MC28 (Prokaryotes > Bacteria > Bacilli > Bacillus)
Derived from the reference map by orthology, which does not show that the pathway is active here.

Reactions:
* Daidzin => Daidzein. Daidzin + H2O <=> Daidzein + beta-D-Glucose (R13051, EC 3.2.1.21). Catalysed by beta-glucosidase: MC28_2176.
* Genistin => Genistein. Genistin + H2O <=> Genistein + beta-D-Glucose (R13052, EC 3.2.1.21). Catalysed by beta-glucosidase: MC28_2176.
* Isoquercitrin => Quercetin. Isoquercitrin + H2O <=> Quercetin + beta-D-Glucose (R13065, EC 3.2.1.21). Catalysed by beta-glucosidase: MC28_2176.
* Naringenin 7-O-beta-D-glucoside => Naringenin. Naringenin 7-O-beta-D-glucoside + H2O <=> Naringenin + beta-D-Glucose (R13081, EC 3.2.1.21). Catalysed by beta-glucosidase: MC28_2176.

This pathway is Degradation of flavonoids - Bacillus thuringiensis MC28.
KEGG pathway btm00946
Class: Metabolism > Biosynthesis of other secondary metabolites

Flavonoids are polyphenolic compounds with the C6-C3-C6 skeleton structure. Natural flavonoids, including their O-glycoside and C-glycoside forms, are synthesized as plant secondary metabolites and thus ubiquitously found in foods of plant origin. Because of the potential health benefits of dietary flavonoids, there has been much interest in characterizing the involvement of gut microbiome and identifying key metabolites and their interactions. For example, equol metabolized from soy products is known to have estrogenic activity.
